# De Novo Triacylglycerol Biosynthesis TG(18:1(9Z)/20:0/20:1(11Z)) (SMP0090499, PW091519)

Organism: Rattus norvegicus
Category: Metabolic

## Summary
A triglyceride (TG, triacylglycerol, TAG, or triacylglyceride) is an ester derived from glycerol and three fatty acids. Triglycerides are the main constituents of body fat in humans and other animals, as well as vegetable fat. They are also present in the blood to enable the bidirectional transference of adipose fat and blood glucose from the liver, and are a major component of human skin oils (Wikipedia). De novo biosynthesis of triglycerides is also known as the phosphatidic acid pathway, and it is mainly associated with the liver and adipose tissue. All membrane-localized enzymes are coloured dark green in the image. First, dihydroxyacetone phosphate (or glycerone phosphate) from glycolysis is used by the cytosolic enzyme glycerol-3-phosphate dehydrogenase [NAD(+)] to synthesize sn-glycerol 3-phosphate. Second, the mitochondrial outer membrane enzyme glycerol-3-phosphate acyltransferase esterifies an acyl-group to the sn-1 position of sn-glycerol 3-phosphate to form 1-acyl-sn-glycerol 3-phosphate (lysophosphatidic acid or LPA). The next three steps are localized to the endoplasmic reticulum membrane. The enzyme 1-acyl-sn-glycerol-3-phosphate acyltransferase converts LPA into phosphatidic acid (1,2-diacyl-sn-glycerol 3-phosphate) by esterifying an acyl-group to the sn-2 position of the glycerol backbone. Next, magnesium-dependent phosphatidate phosphatase catalyzes the conversion of phosphatidic acid into diacylglycerol. Last, the enzyme diacylglycerol O-acyltransferase synthesizes triacylglycerol from diacylglycerol and a fatty acyl-CoA.

## Steps
1. NADH + Dihydroxyacetone phosphate + Hydrogen Ion => NAD + Glycerol 3-phosphate; catalysed by Glycerol-3-phosphate dehydrogenase [NAD(+)], cytoplasmic (Gpd1l)
2. Oleoyl-CoA + Glycerol 3-phosphate => Coenzyme A + LPA(18:1(9Z)/0:0); catalysed by Glycerol-3-phosphate acyltransferase 2, mitochondrial (Gpat2)
3. Transport: LPA(18:1(9Z)/0:0) [Mitochondrial Outer Membrane] => LPA(18:1(9Z)/0:0) [Endoplasmic Reticulum Membrane]
4. Eicosanoyl-CoA + LPA(18:1(9Z)/0:0) => Coenzyme A + PA(18:1(9Z)/20:0); catalysed by 1-acylglycerol-3-phosphate O-acyltransferase 1
5. Water + PA(18:1(9Z)/20:0) => DG(18:1(9Z)/20:0/0:0) + Phosphate; catalysed by Lipin 2
6. DG(18:1(9Z)/20:0/0:0) + Gondoyl-CoA => Coenzyme A + TG(18:1(9Z)/20:0/20:1(11Z))[iso6]; catalysed by Diacylglycerol O-acyltransferase (Dgat1)

## Linked pathways
Glycolysis via Dihydroxyacetone phosphate

## Proteins
Glycerol-3-phosphate dehydrogenase [NAD(+)] (Gpd1l, D3ZAP9); Glycerol-3-phosphate acyltransferase 2, mitochondrial (Gpat2, D3ZI76); 1-acylglycerol-3-phosphate O-acyltransferase 1; Lipin 2; Diacylglycerol O-acyltransferase 1 (Dgat1, Q9ERM3)

## Metabolites
Coenzyme A; DG(18:1(9Z)/20:0/0:0); Dihydroxyacetone phosphate; Eicosanoyl-CoA; Glycerol 3-phosphate; Gondoyl-CoA; Hydrogen Ion; LPA(18:1(9Z)/0:0); NAD; NADH; Oleoyl-CoA; PA(18:1(9Z)/20:0); Phosphate; TG(18:1(9Z)/20:0/20:1(11Z))[iso6]; Water